# Cardiolipin Biosynthesis CL(10:0/a-13:0/19:0/a-25:0) (SMP0179293)

Organism: Homo sapiens
Category: Metabolic

## Summary
Cardiolipin (CL) is an important component of the inner mitochondrial membrane where it constitutes about 20% of the total lipid composition. It is essential for the optimal function of numerous enzymes that are involved in mitochondrial energy metabolism (Wikipedia). Cardiolipin biosynthesis occurs mainly in the mitochondria, but there also exists an alternative synthesis route for CDP-diacylglycerol that takes place in the endoplasmic reticulum. This second route may supplement this pathway. All membrane-localized enzymes are coloured dark green in the image. First, dihydroxyacetone phosphate (or glycerone phosphate) from glycolysis is used by the cytosolic enzyme glycerol-3-phosphate dehydrogenase [NAD(+)] to synthesize sn-glycerol 3-phosphate. Second, the mitochondrial outer membrane enzyme glycerol-3-phosphate acyltransferase esterifies an acyl-group to the sn-1 position of sn-glycerol 3-phosphate to form 1-acyl-sn-glycerol 3-phosphate (lysophosphatidic acid or LPA). Third, the enzyme 1-acyl-sn-glycerol-3-phosphate acyltransferase converts LPA into phosphatidic acid (PA or 1,2-diacyl-sn-glycerol 3-phosphate) by esterifying an acyl-group to the sn-2 position of the glycerol backbone. PA is then transferred to the inner mitochondrial membrane to continue cardiolipin synthesis. Fourth, magnesium-dependent phosphatidate cytidylyltransferase catalyzes the conversion of PA into CDP-diacylglycerol. Fifth, CDP-diacylglycerol--glycerol-3-phosphate 3-phosphatidyltransferase synthesizes phosphatidylglycerophosphate (PGP). Sixth, phosphatidylglycerophosphatase and protein-tyrosine phosphatase dephosphorylates PGP to form phosphatidylglycerol (PG). Last, cardiolipin synthase catalyzes the synthesis of cardiolipin by transferring a phosphatidyl group from a second CDP-diacylglycerol to PG. It requires a divalent metal cation cofactor.

## References
PMID 16678169, PMID 21173190, PMID 22409430, PMID 16460752, PMID 24549054, PMID 7772607, PMID 14702039, PMID 17974005